Glycerophospholipid metabolism in an organism or community that the file does not name
Subsystem of SRR9205625.asm1 (Gibbons-Lab/2021_microbiome_course_data), a genome-scale metabolic model of an organism or community that the file does not name. It holds 94 reactions and 12 genes.
The model file names no subsystems; reactions are grouped by the subsystem or pathway that their identifiers have in BiGG, VMH, KEGG or MetaCyc, so a group may be only a fragment of its pathway.

reaction | equation | compartment | EC | gene rule | PMID
2AACLPGT161: 2 acyl acyl carrier protein glycerophospho glycerol acyltransferase  n C160 | 2-Acyl-sn-glycero-3-phosphoglycerol (n-C16:1) + Cis-hexadec-9-enoyl-[acyl-carrier protein] (n-C16:1) -> Acyl carrier protein + Phosphatidylglycerol (dihexadec-9-enoyl, n-C16:1) | cytosol | - | k141_48_81 | -
2AACLPPEAT161: 2 acyl acyl carrier protein glycerophospho glycerol acyltransferase  n C160 | 2-Acyl-sn-glycero-3-phosphoethanolamine (n-C16:1) + Cis-hexadec-9-enoyl-[acyl-carrier protein] (n-C16:1) -> Acyl carrier protein + Phosphatidylethanolamine (dihexadec-9enoyl, n-C16:1) | cytosol | - | k141_48_81 | -
2AGPEAT120: 2-acyl-glycerophospho-ethanolamine acyltransferase (n-C12:0) | 2-Acyl-sn-glycero-3-phosphoethanolamine (n-C12:0) + ATP + Dodecanoate (n-C12:0) -> AMP + Phosphatidylethanolamine (didodecanoyl, n-C12:0) + Diphosphate | cytosol | - | k141_68_32 | -
2AGPEAT140: 2-acyl-glycerophospho-ethanolamine acyltransferase (n-C14:0) | 2-Acyl-sn-glycero-3-phosphoethanolamine (n-C14:0) + ATP + Tetradecanoate (n-C14:0) -> AMP + Phosphatidylethanolamine (ditetradecanoyl, n-C14:0) + Diphosphate | cytosol | - | k141_68_32 | -
2AGPEAT141: 2-acyl-glycerophospho-ethanolamine acyltransferase (n-C14:1) | 2-Acyl-sn-glycero-3-phosphoethanolamine (n-C14:1) + ATP + Tetradecenoate (n-C14:1) -> AMP + Phosphatidylethanolamine (ditetradec-7-enoyl, n-C14:1) + Diphosphate | cytosol | - | k141_68_32 | -
2AGPEAT160: 2-acyl-glycerophospho-ethanolamine acyltransferase (n-C16:0) | 2-Acyl-sn-glycero-3-phosphoethanolamine (n-C16:0) + ATP + Hexadecanoate (n-C16:0) -> AMP + Phosphatidylethanolamine (dihexadecanoyl, n-C16:0) + Diphosphate | cytosol | 2.3.1.40 | k141_68_32 | -
2AGPEAT161: 2-acyl-glycerophospho-ethanolamine acyltransferase (n-C16:1) | 2-Acyl-sn-glycero-3-phosphoethanolamine (n-C16:1) + ATP + Hexadecenoate (n-C16:1) -> AMP + Phosphatidylethanolamine (dihexadec-9enoyl, n-C16:1) + Diphosphate | cytosol | - | k141_68_32 | -
2AGPEAT180: 2-acyl-glycerophospho-ethanolamine acyltransferase (n-C18:0) | 2-Acyl-sn-glycero-3-phosphoethanolamine (n-C18:0) + ATP + Octadecanoate (n-C18:0) -> AMP + Phosphatidylethanolamine (dioctadecanoyl, n-C18:0) + Diphosphate | cytosol | 2.3.1.40 | k141_68_32 | -
2AGPEAT181: 2-acyl-glycerophospho-ethanolamine acyltransferase (n-C18:1) | 2-Acyl-sn-glycero-3-phosphoethanolamine (n-C18:1) + ATP + Octadecenoate (n-C18:1) -> AMP + Phosphatidylethanolamine (dioctadec-11-enoyl, n-C18:1) + Diphosphate | cytosol | - | k141_68_32 | -
2AGPGAT120: 2-acyl-glycerophospho-glycerol acyltransferase (n-C12:0) | 2-Acyl-sn-glycero-3-phosphoglycerol (n-C12:0) + ATP + Dodecanoate (n-C12:0) -> AMP + Phosphatidylglycerol (didodecanoyl, n-C12:0) + Diphosphate | cytosol | - | k141_68_32 | -
2AGPGAT141: 2-acyl-glycerophospho-glycerol acyltransferase (n-C14:1) | 2-Acyl-sn-glycero-3-phosphoglycerol (n-C14:1) + ATP + Tetradecenoate (n-C14:1) -> AMP + Phosphatidylglycerol (ditetradec-7-enoyl, n-C14:1) + Diphosphate | cytosol | - | k141_68_32 | -
2AGPGAT160: 2-acyl-glycerophospho-glycerol acyltransferase (n-C16:0) | 2-Acyl-sn-glycero-3-phosphoglycerol (n-C16:0) + ATP + Hexadecanoate (n-C16:0) -> AMP + Phosphatidylglycerol (dihexadecanoyl, n-C16:0) + Diphosphate | cytosol | - | k141_68_32 | -
CLPNS160: Cardiolipin synthase (n-C16:0) | 2 Phosphatidylglycerol (dihexadecanoyl, n-C16:0) <-> Cardiolipin (tetrahexadecanoyl, n-C16:0) + Glycerol | cytosol | - | k141_56_67 | -
CLS | CDP-1,2-dihexadecanoylglycerol + Phosphatidylglycerol (dihexadecanoyl, n-C16:0) <-> Cardiolipin (tetrahexadecanoyl, n-C16:0) + CMP + H+ | cytosol | - | - | -
2AGPGAT161: 2-acyl-glycerophospho-glycerol acyltransferase (n-C16:1) | 2-Acyl-sn-glycero-3-phosphoglycerol (n-C16:1) + ATP + Hexadecenoate (n-C16:1) -> AMP + Phosphatidylglycerol (dihexadec-9-enoyl, n-C16:1) + Diphosphate | cytosol | - | k141_68_32 | -
2AGPGAT180: 2-acyl-glycerophospho-glycerol acyltransferase (n-C18:0) | 2-Acyl-sn-glycero-3-phosphoglycerol (n-C18:0) + ATP + Octadecanoate (n-C18:0) -> AMP + Phosphatidylglycerol (dioctadecanoyl, n-C18:0) + Diphosphate | cytosol | - | k141_68_32 | -
2AGPGAT181: 2-acyl-glycerophospho-glycerol acyltransferase (n-C18:1) | 2-Acyl-sn-glycero-3-phosphoglycerol (n-C18:1) + ATP + Octadecenoate (n-C18:1) -> AMP + Phosphatidylglycerol (dioctadec-11-enoyl, n-C18:1) + Diphosphate | cytosol | - | k141_68_32 | -
ACPPAT120: Acyl-(acyl carrier protein):phosphate acyltransferase (C12:0) | Dodecanoyl-ACP (n-C12:0ACP) + H+ + Phosphate -> Acyl carrier protein + Dodecanoly-phosphate (n-C12:0) | cytosol | - | k141_44_170 or (k141_19_9 and k141_44_170) | -
APG3PAT120: Acyl-phosphate:glycerol-3-phosphate acyltransferase (C12:0) | Dodecanoly-phosphate (n-C12:0) + Glycerol 3-phosphate -> 1-dodecanoyl-sn-glycerol 3-phosphate + H+ + Phosphate | cytosol | - | k141_50_59 | -
AGPAT120: 1-tetradecanoyl-sn-glycerol 3-phosphate O-acyltransferase (n-C12:0) | 1-dodecanoyl-sn-glycerol 3-phosphate + Dodecanoyl-ACP (n-C12:0ACP) -> Acyl carrier protein + 1,2-didodecanoyl-sn-glycerol 3-phosphate | cytosol | 2.3.1.51 | k141_42_177 | -
DASYN120: CDP-diacylglycerol synthetase (n-C12:0) | CTP + H+ + 1,2-didodecanoyl-sn-glycerol 3-phosphate -> CDP-1,2-didodecanoylglycerol + Diphosphate | cytosol | 2.7.7.41 | k141_31_79 | -
PGSA120: Phosphatidylglycerol synthase (n-C12:0) | CDP-1,2-didodecanoylglycerol + Glycerol 3-phosphate -> CMP + H+ + Phosphatidylglycerophosphate (didodecanoyl, n-C12:0) | cytosol | 2.7.8.5 | - | -
ACPPAT141: Acyl-(acyl carrier protein):phosphate acyltransferase (C14:1) | H+ + Phosphate + Cis-tetradec-7-enoyl-[acyl-carrier protein] (n-C14:1) -> Acyl carrier protein + Tetradecanoyl-phosphate (n-C14:1) | cytosol | - | k141_44_170 or (k141_19_9 and k141_44_170) | -
APG3PAT141: Acyl-phosphate:glycerol-3-phosphate acyltransferase (C14:1) | Glycerol 3-phosphate + Tetradecanoyl-phosphate (n-C14:1) -> 1-tetradec-7-enoyl-sn-glycerol 3-phosphate + H+ + Phosphate | cytosol | - | k141_50_59 | -
AGPAT141: 1-tetradec-7-enoyl-sn-glycerol 3-phosphate O-acyltransferase (n-C14:1) | 1-tetradec-7-enoyl-sn-glycerol 3-phosphate + Cis-tetradec-7-enoyl-[acyl-carrier protein] (n-C14:1) -> Acyl carrier protein + 1,2-ditetradec-7-enoyl-sn-glycerol 3-phosphate | cytosol | 2.3.1.51 | k141_42_177 | -
DASYN141: CDP-diacylglycerol synthetase (n-C14:1) | CTP + H+ + 1,2-ditetradec-7-enoyl-sn-glycerol 3-phosphate -> CDP-1,2-ditetradec-7-enoylglycerol + Diphosphate | cytosol | 2.7.7.41 | k141_31_79 | -
PGSA141: Phosphatidylglycerol synthase (n-C14:1) | CDP-1,2-ditetradec-7-enoylglycerol + Glycerol 3-phosphate -> CMP + H+ + Phosphatidylglycerophosphate (ditetradec-7-enoyl, n-C14:1) | cytosol | - | - | -
ACPPAT161: Acyl-(acyl carrier protein):phosphate acyltransferase (C16:1) | H+ + Cis-hexadec-9-enoyl-[acyl-carrier protein] (n-C16:1) + Phosphate -> Acyl carrier protein + Hexadecanoyl-phosphate (n-C16:1) | cytosol | - | k141_44_170 or (k141_19_9 and k141_44_170) | -
APG3PAT161: Acyl-phosphate:glycerol-3-phosphate acyltransferase (C16:1) | Glycerol 3-phosphate + Hexadecanoyl-phosphate (n-C16:1) -> 1-hexadec-9-enoyl-sn-glycerol 3-phosphate + H+ + Phosphate | cytosol | - | k141_50_59 | -
AGPAT161: 1-hexadec-7-enoyl-sn-glycerol 3-phosphate O-acyltransferase (n-C16:1) | 1-hexadec-9-enoyl-sn-glycerol 3-phosphate + Cis-hexadec-9-enoyl-[acyl-carrier protein] (n-C16:1) -> Acyl carrier protein + 1,2-dihexadec-9-enoyl-sn-glycerol 3-phosphate | cytosol | 2.3.1.51 | k141_42_177 | -
DASYN161: CDP-diacylglycerol synthetase (n-C16:1) | CTP + H+ + 1,2-dihexadec-9-enoyl-sn-glycerol 3-phosphate -> CDP-1,2-dihexadec-9-enoylglycerol + Diphosphate | cytosol | 2.7.7.41 | k141_31_79 | -
PGSA161: Phosphatidylglycerol synthase (n-C16:1) | CDP-1,2-dihexadec-9-enoylglycerol + Glycerol 3-phosphate -> CMP + H+ + Phosphatidylglycerophosphate (dihexadec-9-enoyl, n-C16:1) | cytosol | 2.7.8.5 | - | -
DAGK140: Diacylglycerol kinase (n-C14:0) | 1,2-Diacyl-sn-glycerol (ditetradecanoyl, n-C14:0) + ATP -> ADP + H+ + 1,2-ditetradecanoyl-sn-glycerol 3-phosphate | cytosol | - | - | -
DASYN140: CDP-diacylglycerol synthetase (n-C14:0) | CTP + H+ + 1,2-ditetradecanoyl-sn-glycerol 3-phosphate -> CDP-1,2-ditetradecanoylglycerol + Diphosphate | cytosol | 2.7.7.41 | k141_31_79 | -
PGSA140: Phosphatidylglycerol synthase (n-C14:0) | CDP-1,2-ditetradecanoylglycerol + Glycerol 3-phosphate -> CMP + H+ + Phosphatidylglycerophosphate (ditetradecanoyl, n-C14:0) | cytosol | - | - | -
PGPP140: Phosphatidylglycerol phosphate phosphatase (n-C14:0) | H2O + Phosphatidylglycerophosphate (ditetradecanoyl, n-C14:0) -> Phosphatidylglycerol (ditetradecanoyl, n-C14:0) + Phosphate | cytosol | - | - | -
DAGK160: Diacylglycerol kinase (n-C16:0) | 1,2-Diacyl-sn-glycerol (dihexadecanoyl, n-C16:0) + ATP -> ADP + H+ + 1,2-dihexadecanoyl-sn-glycerol 3-phosphate | cytosol | 2.7.1.107 | k141_50_44 | -
DASYN160: CDP-diacylglycerol synthetase (n-C16:0) | CTP + H+ + 1,2-dihexadecanoyl-sn-glycerol 3-phosphate -> CDP-1,2-dihexadecanoylglycerol + Diphosphate | cytosol | 2.7.7.41 | k141_31_79 | -
PGSA160: Phosphatidylglycerol synthase (n-C16:0) | CDP-1,2-dihexadecanoylglycerol + Glycerol 3-phosphate -> CMP + H+ + Phosphatidylglycerophosphate (dihexadecanoyl, n-C16:0) | cytosol | 2.7.8.5 | - | -
DAGK180: Diacylglycerol kinase (n-C18:0) | 1,2-Diacyl-sn-glycerol (dioctadecanoyl, n-C18:0) + ATP -> ADP + H+ + 1,2-dioctadecanoyl-sn-glycerol 3-phosphate | cytosol | - | - | -
DASYN180: CDP-diacylglycerol synthetase (n-C18:0) | CTP + H+ + 1,2-dioctadecanoyl-sn-glycerol 3-phosphate -> CDP-1,2-dioctadecanoylglycerol + Diphosphate | cytosol | 2.7.7.41 | k141_31_79 | -
PGSA180: Phosphatidylglycerol synthase (n-C18:0) | CDP-1,2-dioctadecanoylglycerol + Glycerol 3-phosphate -> CMP + H+ + Phosphatidylglycerophosphate (dioctadecanoyl, n-C18:0) | cytosol | 2.7.8.5 | - | -
DAGK181: Diacylglycerol kinase (n-C18:1) | 1,2-Diacyl-sn-glycerol (dioctadec-11-enoyl, n-C18:1) + ATP -> ADP + H+ + 1,2-dioctadec-11-enoyl-sn-glycerol 3-phosphate | cytosol | - | - | -
DASYN181: CDP-diacylglycerol synthetase (n-C18:1) | CTP + H+ + 1,2-dioctadec-11-enoyl-sn-glycerol 3-phosphate -> CDP-1,2-dioctadec-11-enoylglycerol + Diphosphate | cytosol | 2.7.7.41 | k141_31_79 | -
PGSA181: Phosphatidylglycerol synthase (n-C18:1) | CDP-1,2-dioctadec-11-enoylglycerol + Glycerol 3-phosphate -> CMP + H+ + Phosphatidylglycerophosphate (dioctadec-11-enoyl, n-C18:1) | cytosol | 2.7.8.5 | - | -
PGPP120pp: Phosphatidylglycerol phosphate phosphatase (periplasm, n-C14:0) | H2O + Phosphatidylglycerophosphate (didodecanoyl, n-C12:0) -> Phosphatidylglycerol (didodecanoyl, n-C12:0) + Phosphate | periplasm | 3.1.3.27 | - | -
CLPNS120pp: Cardiolipin synthase (periplasmic, n-C12:0) | 2 Phosphatidylglycerol (didodecanoyl, n-C12:0) <-> Cardiolipin (tetradodecanoyl, n-C12:0) + Glycerol | periplasm | - | k141_44_69 or k141_56_67 | -
CLPNH120pp: Cardiolipin hydrolase (periplasm, n-C12:0) | Cardiolipin (tetradodecanoyl, n-C12:0) + H2O -> H+ + 1,2-didodecanoyl-sn-glycerol 3-phosphate + Phosphatidylglycerol (didodecanoyl, n-C12:0) | periplasm | - | - | -
PLIPA2A120pp: Phospholipase A2 (phosphatidate, n-C12:0) (periplasm) | H2O + 1,2-didodecanoyl-sn-glycerol 3-phosphate -> 1-dodecanoyl-sn-glycerol 3-phosphate + Dodecanoate (n-C12:0) + H+ | periplasm | 3.1.1.4 | - | -
LPLIPAL1A120pp: Lysophospholipase L1 (2-acylglycerophosphotidate, n-C12:0) (periplasm) | 1-dodecanoyl-sn-glycerol 3-phosphate + H2O -> Dodecanoate (n-C12:0) + Glycerol 3-phosphate + H+ | periplasm | 3.1.1.5 | - | -
PLIPA1G120pp: Phospholipase A1 (phosphatidylglycerol, n-C12:0) (periplasm) | H2O + Phosphatidylglycerol (didodecanoyl, n-C12:0) -> 2-Acyl-sn-glycero-3-phosphoglycerol (n-C12:0) + Dodecanoate (n-C12:0) + H+ | periplasm | - | - | -
CLPNS140pp: Cardiolipin synthase (periplasmic, n-C14:0) | 2 Phosphatidylglycerol (ditetradecanoyl, n-C14:0) <-> Cardiolipin (tetratetradecanoyl, n-C14:0) + Glycerol | periplasm | - | k141_44_69 or k141_56_67 | -
CLPNH140pp: Cardiolipin hydrolase (periplasm, n-C14:0) | Cardiolipin (tetratetradecanoyl, n-C14:0) + H2O -> H+ + 1,2-ditetradecanoyl-sn-glycerol 3-phosphate + Phosphatidylglycerol (ditetradecanoyl, n-C14:0) | periplasm | - | - | -
PAPA140pp: Phosphatidate phosphatase (periplasmic, n-C14:0) | H2O + 1,2-ditetradecanoyl-sn-glycerol 3-phosphate -> 1,2-Diacyl-sn-glycerol (ditetradecanoyl, n-C14:0) + Phosphate | periplasm | - | - | -
CLPNS141pp: Cardiolipin synthase (periplasmic, n-C14:1) | 2 Phosphatidylglycerol (ditetradec-7-enoyl, n-C14:1) <-> Cardiolipin (tetratetradec-7-enoyl, n-C14:1) + Glycerol | periplasm | - | k141_44_69 or k141_56_67 | -
CLPNH141pp: Cardiolipin hydrolase (periplasm, n-C14:1) | Cardiolipin (tetratetradec-7-enoyl, n-C14:1) + H2O -> H+ + 1,2-ditetradec-7-enoyl-sn-glycerol 3-phosphate + Phosphatidylglycerol (ditetradec-7-enoyl, n-C14:1) | periplasm | - | - | -
PLIPA2A141pp: Phospholipase A2 (phosphatidate, n-C14:1) (periplasm) | H2O + 1,2-ditetradec-7-enoyl-sn-glycerol 3-phosphate -> 1-tetradec-7-enoyl-sn-glycerol 3-phosphate + H+ + Tetradecenoate (n-C14:1) | periplasm | 3.1.1.4 | - | -
LPLIPAL1A141pp: Lysophospholipase L1 (2-acylglycerophosphotidate, n-C14:1) (periplasm) | 1-tetradec-7-enoyl-sn-glycerol 3-phosphate + H2O -> Glycerol 3-phosphate + H+ + Tetradecenoate (n-C14:1) | periplasm | 3.1.1.5 | - | -
PLIPA1G141pp: Phospholipase A1 (phosphatidylglycerol, n-C14:1) (periplasm) | H2O + Phosphatidylglycerol (ditetradec-7-enoyl, n-C14:1) -> 2-Acyl-sn-glycero-3-phosphoglycerol (n-C14:1) + H+ + Tetradecenoate (n-C14:1) | periplasm | - | - | -
CLPNS160pp: Cardiolipin synthase (periplasmic, n-C16:0) | 2 Phosphatidylglycerol (dihexadecanoyl, n-C16:0) <-> Cardiolipin (tetrahexadecanoyl, n-C16:0) + Glycerol | periplasm | - | k141_44_69 or k141_56_67 | -
CLPNH160pp: Cardiolipin hydrolase (periplasm, n-C16:0) | Cardiolipin (tetrahexadecanoyl, n-C16:0) + H2O -> H+ + 1,2-dihexadecanoyl-sn-glycerol 3-phosphate + Phosphatidylglycerol (dihexadecanoyl, n-C16:0) | periplasm | - | - | -
PAPA160pp: Phosphatidate phosphatase (periplasmic, n-C16:0) | H2O + 1,2-dihexadecanoyl-sn-glycerol 3-phosphate -> 1,2-Diacyl-sn-glycerol (dihexadecanoyl, n-C16:0) + Phosphate | periplasm | 3.1.3.4 | - | -
PLIPA1G160pp: Phospholipase A1 (phosphatidylglycerol, n-C16:0) (periplasm) | H2O + Phosphatidylglycerol (dihexadecanoyl, n-C16:0) -> 2-Acyl-sn-glycero-3-phosphoglycerol (n-C16:0) + H+ + Hexadecanoate (n-C16:0) | periplasm | - | - | -
CLPNS161pp: Cardiolipin synthase (periplasmic, n-C16:1) | 2 Phosphatidylglycerol (dihexadec-9-enoyl, n-C16:1) <-> Cardiolipin (tetrahexadec-9-enoyl, n-C16:1) + Glycerol | periplasm | - | k141_44_69 or k141_56_67 | -
CLPNH161pp: Cardiolipin hydrolase (periplasm, n-C16:1) | Cardiolipin (tetrahexadec-9-enoyl, n-C16:1) + H2O -> H+ + 1,2-dihexadec-9-enoyl-sn-glycerol 3-phosphate + Phosphatidylglycerol (dihexadec-9-enoyl, n-C16:1) | periplasm | - | - | -
PLIPA2A161pp: Phospholipase A2 (phosphatidate, n-C16:1) (periplasm) | H2O + 1,2-dihexadec-9-enoyl-sn-glycerol 3-phosphate -> 1-hexadec-9-enoyl-sn-glycerol 3-phosphate + H+ + Hexadecenoate (n-C16:1) | periplasm | - | - | -
LPLIPAL1A161pp: Lysophospholipase L1 (2-acylglycerophosphotidate, n-C16:1) (periplasm) | 1-hexadec-9-enoyl-sn-glycerol 3-phosphate + H2O -> Glycerol 3-phosphate + H+ + Hexadecenoate (n-C16:1) | periplasm | - | - | -
PLIPA1G161pp: Phospholipase A1 (phosphatidylglycerol, n-C16:1) (periplasm) | H2O + Phosphatidylglycerol (dihexadec-9-enoyl, n-C16:1) -> 2-Acyl-sn-glycero-3-phosphoglycerol (n-C16:1) + H+ + Hexadecenoate (n-C16:1) | periplasm | - | - | -
CLPNS180pp: Cardiolipin synthase (periplasmic, n-C18:0) | 2 Phosphatidylglycerol (dioctadecanoyl, n-C18:0) <-> Cardiolipin (tetraoctadecanoyl, n-C18:0) + Glycerol | periplasm | - | k141_44_69 or k141_56_67 | -
CLPNH180pp: Cardiolipin hydrolase (periplasm, n-C18:0) | Cardiolipin (tetraoctadecanoyl, n-C18:0) + H2O -> H+ + 1,2-dioctadecanoyl-sn-glycerol 3-phosphate + Phosphatidylglycerol (dioctadecanoyl, n-C18:0) | periplasm | - | - | -
PAPA180pp: Phosphatidate phosphatase (periplasmic, n-C18:0) | H2O + 1,2-dioctadecanoyl-sn-glycerol 3-phosphate -> 1,2-Diacyl-sn-glycerol (dioctadecanoyl, n-C18:0) + Phosphate | periplasm | - | - | -
PLIPA1G180pp: Phospholipase A1 (phosphatidylglycerol, n-C18:0) (periplasm) | H2O + Phosphatidylglycerol (dioctadecanoyl, n-C18:0) -> 2-Acyl-sn-glycero-3-phosphoglycerol (n-C18:0) + H+ + Octadecanoate (n-C18:0) | periplasm | - | - | -
CLPNS181pp: Cardiolipin synthase (periplasmic, n-C18:1) | 2 Phosphatidylglycerol (dioctadec-11-enoyl, n-C18:1) <-> Cardiolipin (tetraoctadec-11-enoyl, n-C18:1) + Glycerol | periplasm | - | k141_44_69 or k141_56_67 | -
CLPNH181pp: Cardiolipin hydrolase (periplasm, n-C18:1) | Cardiolipin (tetraoctadec-11-enoyl, n-C18:1) + H2O -> H+ + 1,2-dioctadec-11-enoyl-sn-glycerol 3-phosphate + Phosphatidylglycerol (dioctadec-11-enoyl, n-C18:1) | periplasm | - | - | -
PAPA181pp: Phosphatidate phosphatase (periplasmic, n-C18:1) | H2O + 1,2-dioctadec-11-enoyl-sn-glycerol 3-phosphate -> 1,2-Diacyl-sn-glycerol (dioctadec-11-enoyl, n-C18:1) + Phosphate | periplasm | - | - | -
PLIPA1G181pp: Phospholipase A1 (phosphatidylglycerol, n-C18:1) (periplasm) | H2O + Phosphatidylglycerol (dioctadec-11-enoyl, n-C18:1) -> 2-Acyl-sn-glycero-3-phosphoglycerol (n-C18:1) + H+ + Octadecenoate (n-C18:1) | periplasm | - | - | -
PGPP140pp: Phosphatidylglycerol phosphate phosphatase (periplasm, n-C14:0) | H2O + Phosphatidylglycerophosphate (ditetradecanoyl, n-C14:0) -> Phosphatidylglycerol (ditetradecanoyl, n-C14:0) + Phosphate | periplasm | - | - | -
PGPP141pp: Phosphatidylglycerol phosphate phosphatase (periplasm, n-C14:1) | H2O + Phosphatidylglycerophosphate (ditetradec-7-enoyl, n-C14:1) -> Phosphatidylglycerol (ditetradec-7-enoyl, n-C14:1) + Phosphate | periplasm | - | - | -
PGPP160pp: Phosphatidylglycerol phosphate phosphatase (periplasm, n-C16:0) | H2O + Phosphatidylglycerophosphate (dihexadecanoyl, n-C16:0) -> Phosphatidylglycerol (dihexadecanoyl, n-C16:0) + Phosphate | periplasm | 3.1.3.27 | - | -
PGPP161pp: Phosphatidylglycerol phosphate phosphatase (periplasm, n-C16:1) | H2O + Phosphatidylglycerophosphate (dihexadec-9-enoyl, n-C16:1) -> Phosphatidylglycerol (dihexadec-9-enoyl, n-C16:1) + Phosphate | periplasm | 3.1.3.27 | - | -
PGPP180pp: Phosphatidylglycerol phosphate phosphatase (periplasm, n-C18:0) | H2O + Phosphatidylglycerophosphate (dioctadecanoyl, n-C18:0) -> Phosphatidylglycerol (dioctadecanoyl, n-C18:0) + Phosphate | periplasm | 3.1.3.27 | - | -
PGPP181pp: Phosphatidylglycerol phosphate phosphatase (periplasm, n-C18:1) | H2O + Phosphatidylglycerophosphate (dioctadec-11-enoyl, n-C18:1) -> Phosphatidylglycerol (dioctadec-11-enoyl, n-C18:1) + Phosphate | periplasm | 3.1.3.27 | - | -
PLIPA1E120pp: Phospholipase A1 (phosphatidylethanolamine, n-C12:0) (periplasm) | H2O + Phosphatidylethanolamine (didodecanoyl, n-C12:0) -> 2-Acyl-sn-glycero-3-phosphoethanolamine (n-C12:0) + Dodecanoate (n-C12:0) + H+ | periplasm | - | - | -
PLIPA1E140pp: Phospholipase A1 (phosphatidylethanolamine, n-C14:0) (periplasm) | H2O + Phosphatidylethanolamine (ditetradecanoyl, n-C14:0) -> 2-Acyl-sn-glycero-3-phosphoethanolamine (n-C14:0) + H+ + Tetradecanoate (n-C14:0) | periplasm | - | - | -
PLIPA1E141pp: Phospholipase A1 (phosphatidylethanolamine, n-C14:1) (periplasm) | H2O + Phosphatidylethanolamine (ditetradec-7-enoyl, n-C14:1) -> 2-Acyl-sn-glycero-3-phosphoethanolamine (n-C14:1) + H+ + Tetradecenoate (n-C14:1) | periplasm | - | - | -
PLIPA1E160pp: Phospholipase A1 (phosphatidylethanolamine, n-C16:0) (periplasm) | H2O + Phosphatidylethanolamine (dihexadecanoyl, n-C16:0) -> 2-Acyl-sn-glycero-3-phosphoethanolamine (n-C16:0) + H+ + Hexadecanoate (n-C16:0) | periplasm | 3.1.1.32 | - | -
PLIPA1E161pp: Phospholipase A1 (phosphatidylethanolamine, n-C16:1) (periplasm) | H2O + Phosphatidylethanolamine (dihexadec-9enoyl, n-C16:1) -> 2-Acyl-sn-glycero-3-phosphoethanolamine (n-C16:1) + H+ + Hexadecenoate (n-C16:1) | periplasm | - | - | -
PLIPA1E180pp: Phospholipase A1 (phosphatidylethanolamine, n-C18:0) (periplasm) | H2O + Phosphatidylethanolamine (dioctadecanoyl, n-C18:0) -> 2-Acyl-sn-glycero-3-phosphoethanolamine (n-C18:0) + H+ + Octadecanoate (n-C18:0) | periplasm | 3.1.1.32 | - | -
PLIPA1E181pp: Phospholipase A1 (phosphatidylethanolamine, n-C18:1) (periplasm) | H2O + Phosphatidylethanolamine (dioctadec-11-enoyl, n-C18:1) -> 2-Acyl-sn-glycero-3-phosphoethanolamine (n-C18:1) + H+ + Octadecenoate (n-C18:1) | periplasm | - | - | -
G3PAT120: Glycerol-3-phosphate acyltransferase (C12:0) | Dodecanoyl-ACP (n-C12:0ACP) + Glycerol 3-phosphate -> 1-dodecanoyl-sn-glycerol 3-phosphate + Acyl carrier protein | cytosol | 2.3.1.15 | k141_19_9 or k141_44_170 | -
G3PAT141: Glycerol-3-phosphate acyltransferase (C14:1) | Glycerol 3-phosphate + Cis-tetradec-7-enoyl-[acyl-carrier protein] (n-C14:1) -> 1-tetradec-7-enoyl-sn-glycerol 3-phosphate + Acyl carrier protein | cytosol | 2.3.1.15 | k141_19_9 | -
G3PAT161: Glycerol-3-phosphate acyltransferase (C16:1) | Glycerol 3-phosphate + Cis-hexadec-9-enoyl-[acyl-carrier protein] (n-C16:1) -> 1-hexadec-9-enoyl-sn-glycerol 3-phosphate + Acyl carrier protein | cytosol | 2.3.1.15 | k141_19_9 or k141_44_170 or k141_50_59 | -
G3PD1ir: Glycerol 3 phosphate dehydrogenase  NAD | Dihydroxyacetone phosphate + H+ + NADH <-> Glycerol 3-phosphate + NAD+ | cytosol | 1.1.1.8, 1.1.1.94 | k141_63_187 | -
G3PD4: Glycerol 3 phosphate dehydrogenase  menaquinone 7 | Glycerol 3-phosphate + Menaquinone 7 -> Dihydroxyacetone phosphate + Menaquinol 7 | cytosol | - | k141_31_10 | -